Purine metabolism in Lacticaseibacillus casei M36
Subsystem of Lactobacillus casei M36 (Tjmoutinho/Lactobacillus), a genome-scale metabolic model of Lacticaseibacillus casei M36. It holds 52 reactions and 42 genes.
The model file names no subsystems; reactions are grouped by the subsystem or pathway that their identifiers have in BiGG, VMH, KEGG or MetaCyc, so a group may be only a fragment of its pathway.

1. ATP phosphohydrolase (protein-secreting), EC 3.6.1.15, 3.6.1.3, 3.6.1.5
   H2O + ATP -> ADP + Phosphate + H+  (cytosol)
   Genes: 1051657_._3_._peg_._2230 or 1051657_._3_._peg_._2836

2. guanosine-3',5'-bis(diphosphate) 3'-diphosphohydrolase, EC 3.1.7.2
   H2O + Guanosine 3',5'-bis(diphosphate) -> PPi + GDP  (cytosol)
   Genes: 1051657_._3_._peg_._1835

3. ATP:AMP phosphotransferase, EC 2.7.4.3
   ATP + AMP + H+ <-> 2 ADP  (cytosol)
   Genes: 1051657_._3_._peg_._761

4. 2'-Deoxyguanosine 5'-triphosphate:oxydized-thioredoxin 2'-oxidoreductase, EC 1.17.4.2
   GTP + trdrd -> H2O + dGTP + trdox  (cytosol)
   Genes: 1051657_._3_._peg_._146

5. ATP:dGDP phosphotransferase, EC 2.7.4.6
   ATP + dGDP <-> ADP + dGTP  (cytosol)
   Genes: 1051657_._3_._peg_._985

6. ATP:deoxyguanosine 5'-phosphotransferase, EC 2.7.1.113
   ATP + Deoxyguanosine <-> ADP + H+ + dGMP  (cytosol)
   Genes: (1051657_._3_._peg_._1473 and 1051657_._3_._peg_._1473) or 1051657_._3_._peg_._1473

7. ATP:(d)GMP phosphotransferase, EC 2.7.4.12, 2.7.4.8
   ATP + H+ + dGMP <-> ADP + dGDP  (cytosol)
   Genes: 1051657_._3_._peg_._1937 or 1051657_._3_._peg_._1937

8. 5-phosphoribosylamine:diphosphate phospho-alpha-D-ribosyltransferase (glutamate-amidating), EC 2.4.2.14
   H2O + L-Glutamine + PRPP -> PPi + L-Glutamate + H+ + 5-Phosphoribosylamine  (cytosol)
   Genes: 1051657_._3_._peg_._2063 or 1051657_._3_._peg_._95

9. 5-Phospho-D-ribosylamine:glycine ligase (ADP-forming), EC 6.3.4.13
   ATP + Glycine + 5-Phosphoribosylamine -> ADP + Phosphate + H+ + GAR  (cytosol)
   Genes: 1051657_._3_._peg_._2059

10. 10-Formyltetrahydrofolate:5'-phosphoribosylglycinamide formyltransferase, EC 2.1.2.2
   10-Formyltetrahydrofolate + GAR <-> H+ + Tetrahydrofolate + N-Formyl-GAR  (cytosol)
   Genes: 1051657_._3_._peg_._2061 or 1051657_._3_._peg_._2061

11. 10-Formyltetrahydrofolate:5'-phosphoribosyl-5-amino-4-imidazolecarboxamide formyltransferase, EC 2.1.2.3
   10-Formyltetrahydrofolate + AICAR <-> Tetrahydrofolate + FAICAR  (cytosol)
   Genes: 1051657_._3_._peg_._2060 and 1051657_._3_._peg_._2060

12. IMP 1,2-hydrolase (decyclizing), EC 2.1.2.3, 3.5.4.10
   H2O + IMP <-> FAICAR  (cytosol)
   Genes: 1051657_._3_._peg_._2060 and 1051657_._3_._peg_._2060

13. 5'-Phosphoribosylformylglycinamide:L-glutamine amido-ligase (ADP-forming), EC 6.3.5.3
   H2O + ATP + L-Glutamine + N-Formyl-GAR -> ADP + Phosphate + L-Glutamate + H+ + 5'-Phosphoribosylformylglycinamidine  (cytosol)
   Genes: 1051657_._3_._peg_._2064 and 1051657_._3_._peg_._2065 and 1051657_._3_._peg_._2066

14. 2-(Formamido)-N1-(5-phosphoribosyl)acetamidine cyclo-ligase (ADP-forming), EC 6.3.3.1
   ATP + 5'-Phosphoribosylformylglycinamidine <-> ADP + Phosphate + H+ + AIR  (cytosol)
   Genes: 1051657_._3_._peg_._2062 or 1051657_._3_._peg_._2062

15. ATP:GDP phosphotransferase, EC 2.7.4.6
   ATP + GDP <-> ADP + GTP  (cytosol)
   Genes: 1051657_._3_._peg_._985

16. guanosine:phosphate alpha-D-ribosyltransferase, EC 2.4.2.1, 2.4.2.15
   Phosphate + Guanosine <-> Guanine + Ribose 1-phosphate  (cytosol)
   Genes: 1051657_._3_._peg_._300

17. GMP:diphosphate 5-phospho-alpha-D-ribosyltransferase, EC 2.4.2.22, 2.4.2.7, 2.4.2.8
   PRPP + Guanine -> PPi + H+ + GMP  (cytosol)
   Genes: 1051657_._3_._peg_._2739

18. inosine-5'-phosphate:NADP+ oxidoreductase (aminating), EC 1.6.6.8, 1.7.1.7
   NADPH + 2 H+ + GMP -> NADP + NH3 + IMP  (cytosol)
   Genes: 1051657_._3_._peg_._1084

19. IMP:L-aspartate ligase (GDP-forming), EC 6.3.4.4
   GTP + L-Aspartate + IMP -> Phosphate + GDP + 2 H+ + Adenylosuccinate  (cytosol)
   Genes: 1051657_._3_._peg_._134

20. N6-(1,2-dicarboxyethyl)AMP AMP-lyase (fumarate-forming), EC 4.3.2.2
   Adenylosuccinate <-> AMP + Fumarate  (cytosol)
   Genes: 1051657_._3_._peg_._1330 or 1051657_._3_._peg_._1330

21. 1-(5'-Phosphoribosyl)-5-amino-4-(N-succinocarboxamide)-imidazole AMP-lyase, EC 4.3.2.2
   SAICAR <-> H+ + Fumarate + AICAR  (cytosol)
   Genes: 1051657_._3_._peg_._1330 or 1051657_._3_._peg_._1330

22. IMP:NAD+ oxidoreductase, EC 1.1.1.205
   H2O + NAD + IMP <-> NADH + H+ + XMP  (cytosol)
   Genes: 1051657_._3_._peg_._241

23. ATP:GMP phosphotransferase, EC 2.7.4.8
   ATP + H+ + GMP <-> ADP + GDP  (cytosol)
   Genes: 1051657_._3_._peg_._1937 or 1051657_._3_._peg_._1937

24. Deoxyguanosine:orthophosphate ribosyltransferase, EC 2.4.2.1, 2.4.2.4
   Phosphate + Deoxyguanosine <-> Guanine + deoxyribose-1-phosphate  (cytosol)
   Genes: 1051657_._3_._peg_._300

25. Guanine aminohydrolase, EC 3.5.4.3
   H2O + H+ + Guanine -> NH3 + XAN  (cytosol)
   Genes: 1051657_._3_._peg_._1402 or 1051657_._3_._peg_._2458

26. XMP:pyrophosphate phosphoribosyltransferase, EC 2.4.2.22, 2.4.2.8
   PRPP + XAN -> PPi + H+ + XMP  (cytosol)
   Genes: 1051657_._3_._peg_._2739 or 1051657_._3_._peg_._1327

27. Xanthosine:orthophosphate ribosyltransferase, EC 2.4.2.-, 2.4.2.1
   Phosphate + Xanthosine <-> XAN + Ribose 1-phosphate  (cytosol)
   Genes: 1051657_._3_._peg_._300

28. inosine:phosphate alpha-D-ribosyltransferase, EC 2.4.2.1, 2.4.2.15
   Phosphate + Inosine <-> HYXN + Ribose 1-phosphate  (cytosol)
   Genes: 1051657_._3_._peg_._300

29. IMP:diphosphate phospho-D-ribosyltransferase, EC 2.4.2.8
   PRPP + HYXN -> PPi + H+ + IMP  (cytosol)
   Genes: 1051657_._3_._peg_._2739

30. Deoxyinosine:orthophosphate ribosyltransferase, EC 2.4.2.1, 2.4.2.4
   Phosphate + Deoxyinosine <-> HYXN + deoxyribose-1-phosphate  (cytosol)
   Genes: 1051657_._3_._peg_._300

31. Deoxyadenosine:orthophosphate ribosyltransferase, EC 2.4.2.1
   Phosphate + Deoxyadenosine <-> Adenine + deoxyribose-1-phosphate  (cytosol)
   Genes: 1051657_._3_._peg_._300

32. AMP:diphosphate phospho-D-ribosyltransferase, EC 2.4.2.7, 2.4.2.8
   PRPP + Adenine -> PPi + AMP + H+  (cytosol)
   Genes: 1051657_._3_._peg_._1860

33. Adenosine:phosphate alpha-D-ribosyltransferase, EC 2.4.2.1
   Phosphate + Adenosine <-> Adenine + Ribose 1-phosphate  (cytosol)
   Genes: 1051657_._3_._peg_._300

34. urate-3-ribonucleoside:phosphate D-ribosyltransferase, EC 2.4.2.16
   Phosphate + Urate-3-ribonucleoside <-> Urate + Ribose 1-phosphate  (cytosol)
   Genes: 1051657_._3_._peg_._2457

35. 1-(5-Phosphoribosyl)-5-amino-4-carboxyimidazole:L-aspartate ligase (ADP-forming), EC 6.3.2.6
   ATP + L-Aspartate + 5'-Phosphoribosyl-4-carboxy-5-aminoimidazole -> ADP + Phosphate + H+ + SAICAR  (cytosol)
   Genes: 1051657_._3_._peg_._2067 or 1051657_._3_._peg_._2062

36. ATP:IDP phosphotransferase, EC 2.7.4.6
   ATP + IDP <-> ADP + ITP  (cytosol)
   Genes: 1051657_._3_._peg_._985

37. ADPribose ribophosphohydrolase, EC 3.6.1.-, 3.6.1.13, 3.6.1.21
   H2O + ADPribose -> AMP + 2 H+ + ribose-5-phosphate  (cytosol)
   Genes: 1051657_._3_._peg_._1570 or 1051657_._3_._peg_._1734

38. ATP:deoxyadenosine 5'-phosphotransferase, EC 2.7.1.76
   ATP + Deoxyadenosine <-> ADP + H+ + dAMP  (cytosol)
   Genes: 1051657_._3_._peg_._1473 and 1051657_._3_._peg_._1473

39. ATP:dAMP phosphotransferase, EC 2.7.4.11, 2.7.4.3
   ATP + H+ + dAMP <-> ADP + dADP  (cytosol)
   Genes: 1051657_._3_._peg_._761

40. ATP:dADP phosphotransferase, EC 2.7.4.6
   ATP + dADP <-> ADP + dATP  (cytosol)
   Genes: 1051657_._3_._peg_._985

41. 2'-Deoxyadenosine 5'-diphosphate:oxidized-thioredoxin 2'-oxidoreductase, EC 1.17.4.1
   ADP + trdrd -> H2O + dADP + trdox  (cytosol)
   Genes: (1051657_._3_._peg_._1767 or 1051657_._3_._peg_._421) and (1051657_._3_._peg_._1768 or 1051657_._3_._peg_._422) and (1051657_._3_._peg_._423 or 1051657_._3_._peg_._976)

42. ATP:GTP 3'-diphosphotransferase, EC 2.7.6.5
   ATP + GTP <-> AMP + 2 H+ + Guanosine 5'-triphosphate,3'-diphosphate  (cytosol)
   Genes: 1051657_._3_._peg_._1835 or 1051657_._3_._peg_._1074

43. ATP diphosphate-lyase (cyclizing; 3',5'-cyclic-AMP-forming), EC 4.6.1.1
   ATP -> PPi + H+ + cAMP  (cytosol)
   Genes: 1051657_._3_._peg_._1073 or 1051657_._3_._peg_._1073

44. 2',3'-Cyclic AMP 3'-nucleotidohydrolase, EC 3.1.4.16
   H2O + 2',3'-Cyclic AMP -> H+ + 3'-AMP  (cytosol)
   Genes: 1051657_._3_._peg_._1644

45. 2',3'-Cyclic GMP 3'-nucleotidohydrolase, EC 3.1.4.16
   H2O + 2',3'-Cyclic GMP -> H+ + Gp  (cytosol)
   Genes: 1051657_._3_._peg_._1644

46. ATP:adenosine 5'-phosphotransferase, EC 2.7.1.20, 2.7.1.74
   ATP + Adenosine <-> ADP + AMP + H+  (cytosol)
   Genes: 1051657_._3_._peg_._2015

47. 2'-Deoxyguanosine 5'-diphosphate:oxidized-thioredoxin 2'-oxidoreductase, EC 1.17.4.1
   GDP + trdrd -> H2O + dGDP + trdox  (cytosol)
   Genes: (1051657_._3_._peg_._1767 or 1051657_._3_._peg_._421) and (1051657_._3_._peg_._1768 or 1051657_._3_._peg_._422) and (1051657_._3_._peg_._423 or 1051657_._3_._peg_._976)

48. 5-Hydroxyisourate amidohydrolase, EC 3.5.2.17
   H2O + 5-Hydroxyisourate -> H+ + 5-Hydroxy-2-oxo-4-ureido-2,5-dihydro-1H-imidazole-5-carboxylate  (cytosol)
   Genes: 1051657_._3_._peg_._1752

49. rxn04457
   5-Hydroxy-2-oxo-4-ureido-2,5-dihydro-1H-imidazole-5-carboxylate -> CO2 + (R)-Allantoin  (cytosol)

50. Deoxyadenosine aminohydrolase, EC 3.5.4.4
   H2O + H+ + Deoxyadenosine -> NH3 + Deoxyinosine  (cytosol)
   Genes: 1051657_._3_._peg_._2458

51. Adenosine aminohydrolase, EC 3.5.4.4
   H2O + H+ + Adenosine -> NH3 + Inosine  (cytosol)
   Genes: 1051657_._3_._peg_._2458

52. 2'-Deoxyadenosine 5'-triphosphate:oxydized-thioredoxin 2'-oxidoreductase, EC 1.17.4.2
   ATP + trdrd -> H2O + dATP + trdox  (cytosol)
   Genes: 1051657_._3_._peg_._146